ArabidopsisCoreModel_any_kinetic (ankueken/network_reduction_by_balanced_complexes): photorespiration, glycine synthesis
Organism: Arabidopsis thaliana
4 reactions and 4 genes.

reaction | equation | compartment | EC | gene rule | PMID
GGAT_p_f: Glu:GLX aminotransferase | Glyoxylate + Glutamate -> Glycine + alpha-Ketoglutarate, 2-Oxoglutarate | peroxisome | 2.6.1.4 | GGT1 [AT1G23310] or AOAT2 [AT1G70580] | -
GGAT_p_b: Glu:GLX aminotransferase | Glycine + alpha-Ketoglutarate, 2-Oxoglutarate -> Glyoxylate + Glutamate | peroxisome | 2.6.1.4 | GGT1 [AT1G23310] or AOAT2 [AT1G70580] | -
SGAT_p_f: Ser:GLX aminotransferase | Glyoxylate + Serine -> Glycine + Hydroxypyruvate | peroxisome | 2.6.1.45 | 2* (AGT [AT2G13360]) | -
SGAT_p_b: Ser:GLX aminotransferase | Glycine + Hydroxypyruvate -> Glyoxylate + Serine | peroxisome | 2.6.1.45 | 2* (AGT [AT2G13360]) | -

Genes: GGT1, AOAT2, 2*, AGT